Gut microbiome atlas model msp_0359: Inositol phosphate metabolism
Organism: Mitsuokella jalaludinii (metagenomic species pangenome msp_0359)
6 reactions.
The model file names no subsystems; reactions are grouped by the subsystem or pathway that their identifiers have in BiGG, VMH, KEGG or MetaCyc, so a group may be only a fragment of its pathway.

1. myo-Inositol 1-phosphate phosphahydrolase (rxn00881), EC 3.1.3.25
   H2O + Inositol 1-phosphate => Phosphate + H+ + L-Inositol  (cytosol)

2. myo-Inositol 4-phosphate phosphahydrolase (rxn00882), EC 3.1.3.25
   H2O + Inositol 4-phosphate => Phosphate + H+ + L-Inositol  (cytosol)

3. 2,4,6/3,5-Pentahydroxycyclohexanone hydro-lyase (rxn02007), EC 4.2.1.44
   2-Inosose => H2O + DKDI  (cytosol)

4. rxn12147, EC 3.7.1.-, 3.7.1.22
   H2O + DKDI => H+ + 5-Deoxy glucuronic acid  (cytosol)

5. rxn12146, EC 5.3.1.-
   5-Deoxy glucuronic acid <=> DKH  (cytosol)

6. ATP:5-dehydro-2-deoxy-D-gluconate 6-phosphotransferase (rxn03023), EC 2.7.1.92
   ATP + 5-Dehydro-2-deoxy-D-gluconate => ADP + DKHP  (cytosol)